Galactose metabolism - Corynebacterium diphtheriae HC04
KEGG pathway cda00052
Organism: Corynebacterium diphtheriae HC04 (Prokaryotes > Bacteria > Actinomycetota > Corynebacterium)
Derived from the reference map by orthology, which does not show that the pathway is active here.
Class: Metabolism > Carbohydrate metabolism

[Galactose degradation, Leloir pathway, galactose => alpha-D-glucose-1P (module M00632, complete in this genome)]
1) D-Galactose <=> alpha-D-Galactose (R10619, EC 5.1.3.3). Catalysed by aldose 1-epimerase: CDHC04_0926.
2) alpha-D-Galactose => alpha-D-Galactose 1-phosphate. ATP + alpha-D-Galactose <=> ADP + alpha-D-Galactose 1-phosphate (R01092, EC 2.7.1.6). Catalysed by galactokinase: galK (CDHC04_0930), CDHC04_1572.
3) alpha-D-Galactose 1-phosphate + UDP-glucose <=> UDP-alpha-D-galactose + D-Glucose 1-phosphate. UDP-glucose + alpha-D-Galactose 1-phosphate <=> D-Glucose 1-phosphate + UDP-alpha-D-galactose (R00955, EC 2.7.7.12). Catalysed by UDPglucose--hexose-1-phosphate uridylyltransferase: galT (CDHC04_0929).
4) UDP-alpha-D-galactose <=> UDP-glucose. UDP-glucose <=> UDP-alpha-D-galactose (R00291, EC 5.1.3.2). Catalysed by UDP-glucose 4-epimerase: galE (CDHC04_1337).

[Further reactions]
UDP-alpha-D-galactose <=> UDP-alpha-D-galactofuranose (R00505, EC 5.4.99.9). Catalysed by UDP-galactopyranose mutase: glf (CDHC04_2119).
D-Tagatose 6-phosphate <=> D-Tagatose 1,6-bisphosphate. D-Tagatose 6-phosphate + ATP <=> D-Tagatose 1,6-bisphosphate + ADP (R03236, EC 2.7.1.11). Catalysed by ATP-dependent phosphofructokinase / diphosphate-dependent phosphofructokinase: pfkA (CDHC04_1005).
alpha-D-Glucose <=> alpha-D-Glucose 6-phosphate. ATP + alpha-D-Glucose <=> ADP + alpha-D-Glucose 6-phosphate (R01786, EC 2.7.1.2). Catalysed by glucokinase: CDHC04_0421, glk (CDHC04_1531).
Sucrose => D-Glucose + D-Fructose. Sucrose + H2O <=> D-Fructose + D-Glucose (R00801, EC 3.2.1.20, 3.2.1.26). Catalysed by alpha-glucosidase: CDHC04_0435; beta-fructofuranosidase: CDHC04_0903.
Raffinose => Melibiose. Raffinose + H2O <=> Melibiose + D-Fructose (R02410, EC 3.2.1.26). Catalysed by beta-fructofuranosidase: CDHC04_0903.
Stachyose => D-Gal alpha 1->6D-Gal alpha 1->6D-Glucose. Stachyose + H2O <=> D-Gal alpha 1->6D-Gal alpha 1->6D-Glucose + D-Fructose (R03635, EC 3.2.1.26). Catalysed by beta-fructofuranosidase: CDHC04_0903.
D-Glucose 1-phosphate <=> UDP-glucose. UTP + D-Glucose 1-phosphate <=> Diphosphate + UDP-glucose (R00289, EC 2.7.7.9). Catalysed by UTP--glucose-1-phosphate uridylyltransferase: galU (CDHC04_0782).
D-Glucose 1-phosphate <=> alpha-D-Glucose 6-phosphate (R00959, EC 5.4.2.2). Catalysed by phosphoglucomutase: pgm (CDHC04_1770).

[Modules complete in this genome]
Galactose degradation, Leloir pathway, galactose => alpha-D-glucose-1P (M00632)
UDP-Gal biosynthesis, Gal => UDP-Gal (M00554)
UDP-Galf biosynthesis, UDP-Glc => UDP-Galf (M01004)
